A KEGG organism pathway
Organism: Flavobacterium sp. CLA17 (Prokaryotes > Bacteria > Bacteroidota > Flavobacterium)
Projected from a reference pathway through KEGG orthologs, so not all of it need apply to this organism.
Only part of this genome's gene assignments is listed here.

Reaction sequence 1 (genes listed for only part of it):
Step 1: D-Galactose => alpha-D-Galactose. Reaction R10619.
Step 2: alpha-D-Galactose => alpha-D-Galactose 1-phosphate. ATP + alpha-D-Galactose <=> ADP + alpha-D-Galactose 1-phosphate (R01092, EC 2.7.1.6). Catalysed by galactokinase: galK (HAV12_000450).
Step 3: alpha-D-Galactose 1-phosphate + UDP-glucose <=> UDP-alpha-D-galactose + D-Glucose 1-phosphate. Reaction R00955.
Step 4: UDP-alpha-D-galactose <=> UDP-glucose. UDP-glucose <=> UDP-alpha-D-galactose (R00291, EC 5.1.3.2). Catalysed by UDP-glucose 4-epimerase: galE (HAV12_020260).

Further reactions:
D-Tagatose 6-phosphate <=> D-Tagatose 1,6-bisphosphate. D-Tagatose 6-phosphate + ATP <=> D-Tagatose 1,6-bisphosphate + ADP (R03236, EC 2.7.1.11). Catalysed by 6-phosphofructokinase 1: pfkA (HAV12_007930).
D-Tagatose 6-phosphate <=> D-Tagatose 1,6-bisphosphate. CTP + D-Tagatose 6-phosphate <=> CDP + D-Tagatose 1,6-bisphosphate (R03237, EC 2.7.1.11). Catalysed by 6-phosphofructokinase 1: pfkA.
D-Tagatose 6-phosphate <=> D-Tagatose 1,6-bisphosphate. UTP + D-Tagatose 6-phosphate <=> UDP + D-Tagatose 1,6-bisphosphate (R03238, EC 2.7.1.11). Catalysed by 6-phosphofructokinase 1: pfkA.
D-Tagatose 6-phosphate <=> D-Tagatose 1,6-bisphosphate. ITP + D-Tagatose 6-phosphate <=> IDP + D-Tagatose 1,6-bisphosphate (R03239, EC 2.7.1.11). Catalysed by 6-phosphofructokinase 1: pfkA.
D-Galactose <=> D-Tagatose (R13545, EC 5.3.1.4). Catalysed by L-arabinose isomerase: araA (HAV12_000365).
Lactose => alpha-D-Glucose + D-Galactose. Lactose + H2O <=> alpha-D-Glucose + D-Galactose (R01678, EC 3.2.1.23). Catalysed by beta-galactosidase: HAV12_007760.
Galactan => D-Galactose. Galactan + H2O <=> D-Galactose + Galactan (R01105, EC 3.2.1.23). Catalysed by beta-galactosidase: HAV12_007760.
Sucrose => D-Glucose + D-Fructose. Sucrose + H2O <=> D-Fructose + D-Glucose (R00801, EC 3.2.1.20). Catalysed by alpha-glucosidase: HAV12_006255.

This pathway is Galactose metabolism - Flavobacterium sp. CLA17.
KEGG pathway flav00052
Class: Metabolism > Carbohydrate metabolism

Modules complete in this genome:
Galactose degradation, Leloir pathway, galactose => alpha-D-glucose-1P (M00632)
UDP-Gal biosynthesis, Gal => UDP-Gal (M00554)
